One subsystem of AGORA 1.03 Scardovia inopinata F0304, a genome-scale metabolic model of Scardovia inopinata F0304: 11 reactions and 1 gene.

1. 1-deoxy-D-xylulose 5-phosphate synthase, EC 2.2.1.7
   Glyceraldehyde 3-phosphate + H+ + pyruvate -> CO2 + 1-deoxy-D-xylulose 5-phosphate  (cytosol)

2. 1-deoxy-D-xylulose reductoisomerase, EC 1.1.1.267
   1-deoxy-D-xylulose 5-phosphate + H+ + NADPH -> 2-C-methyl-D-erythritol 4-phosphate + NADP+  (cytosol)

3. 2-C-methyl-D-erythritol 4-phosphate cytidylyltransferase, EC 2.7.7.60
   2-C-methyl-D-erythritol 4-phosphate + CTP + H+ -> 4-(cytidine 5-diphospho)-2-C-methyl-D-erythritol + Diphosphate  (cytosol)

4. 4-(cytidine 5-diphospho)-2-C-methyl-D-erythritol kinase, EC 2.7.1.148
   4-(cytidine 5-diphospho)-2-C-methyl-D-erythritol + ATP -> 2-phospho-4-(cytidine 5-diphospho)-2-C-methyl-D-erythritol + ADP + H+  (cytosol)

5. 2-C-methyl-D-erythritol 2,4-cyclodiphosphate synthase, EC 4.6.1.12
   2-phospho-4-(cytidine 5-diphospho)-2-C-methyl-D-erythritol -> 2-C-methyl-D-erythritol 2,4-cyclodiphosphate + CMP  (cytosol)

6. 2C-methyl-D-erythritol 2,4 cyclodiphosphate dehydratase
   2-C-methyl-D-erythritol 2,4-cyclodiphosphate + NADH -> 1-hydroxy-2-methyl-2-(E)-butenyl 4-diphosphate + H2O + NAD+  (cytosol)

7. 1-hydroxy-2-methyl-2-(E)-butenyl 4-diphosphate reductase (dmpp), EC 1.17.1.2
   1-hydroxy-2-methyl-2-(E)-butenyl 4-diphosphate + H+ + NADH -> Dimethylallyl diphosphate + H2O + NAD+  (cytosol)

8. geranylgeranyltranstransferase, EC 2.5.1.81
   2-trans,6-trans,10-trans-geranylgeranyl diphosphate(3-) + Isopentenyl diphosphate -> all-trans-Pentaprenyl diphosphate + Diphosphate  (cytosol)
   Genes: g.2728.peg.1244

9. trans-pentaprenyltranstransferase, EC 2.5.1.-
   Isopentenyl diphosphate + all-trans-Pentaprenyl diphosphate -> all-trans-Hexaprenyl diphosphate + Diphosphate  (cytosol)
   Genes: g.2728.peg.1244

10. trans-hexaprenyltranstransferase, EC 2.5.1.-
   all-trans-Hexaprenyl diphosphate + Isopentenyl diphosphate -> all-trans-Heptaprenyl diphosphate + Diphosphate  (cytosol)
   Genes: g.2728.peg.1244

11. all-trans-Heptaprenyltransferase
   all-trans-Heptaprenyl diphosphate + Isopentenyl diphosphate -> all-trans-Octaprenyl diphosphate + Diphosphate  (cytosol)
   Genes: g.2728.peg.1244

Subsystem: Terpenoid backbone biosynthesis